Organism: Pseudomonas aeruginosa
Category: Metabolite Pathway / Metabolic
Propagated by homology from SMP0001901

Description
Pseudouridine is phosphorylated by interacting with atp and a psuK resulting in the release of an ADP, a hydrogen ion and a pseudouridine 5'-phosphate. The latter compound then reacts with water through a pseudouridine 5'-phosphate glycosidase resulting in the release of a uracil and D-ribofuranose 5-phosphate

Pathway: Purine Degradation (SMP0666130)